Ubiquinone and other terpenoid-quinone biosynthesis - Chlamydia trachomatis E/SotonE4
KEGG pathway ctre00130
Organism: Chlamydia trachomatis E/SotonE4 (Prokaryotes > Bacteria > Chlamydiota > Chlamydia)
Derived from the reference map by orthology, which does not show that the pathway is active here.
Class: Metabolism > Metabolism of cofactors and vitamins

[Reactions]
  4-Hydroxybenzoate + all-trans-Polyprenyl diphosphate => 4-Hydroxy-3-polyprenylbenzoate. all-trans-Polyprenyl diphosphate + 4-Hydroxybenzoate <=> 4-Hydroxy-3-polyprenylbenzoate + Diphosphate (R05000, EC 2.5.1.39). Catalysed by 4-hydroxybenzoate polyprenyltransferase: SOTONE4_00225.
  2-Methoxy-6-all-trans-polyprenyl-1,4-benzoquinol => 5-Methoxy-2-methyl-3-(all-trans-polyprenyl)benzene-1,4-diol. S-Adenosyl-L-methionine + 2-Methoxy-6-all-trans-polyprenyl-1,4-benzoquinol <=> S-Adenosyl-L-homocysteine + 5-Methoxy-2-methyl-3-(all-trans-polyprenyl)benzene-1,4-diol (R09737, EC 2.1.1.201). Catalysed by demethylmenaquinone methyltransferase / 2-methoxy-6-polyprenyl-1,4-benzoquinol methylase: SOTONE4_00452.
  Demethylmenaquinol => Menaquinol. Demethylmenaquinol + S-Adenosyl-L-methionine <=> Menaquinol + S-Adenosyl-L-homocysteine (R09736, EC 2.1.1.163). Catalysed by demethylmenaquinone methyltransferase / 2-methoxy-6-polyprenyl-1,4-benzoquinol methylase: SOTONE4_00452.
  4-Hydroxy-3-polyprenylbenzoate => 2-Polyprenylphenol. 2-Polyprenylphenol + CO2 <=> 4-Hydroxy-3-polyprenylbenzoate (R04985, EC 4.1.1.98). Catalysed by flavin prenyltransferase: SOTONE4_00226.
  3-[(1-Carboxyvinyl)oxy]benzoate => 6-Amino-6-deoxyfutalosine. S-Adenosyl-L-methionine + 3-[(1-Carboxyvinyl)oxy]benzoate + H2O <=> 6-Amino-6-deoxyfutalosine + L-Methionine + HCO3- (R10667, EC 2.5.1.120). Catalysed by aminodeoxyfutalosine synthase: SOTONE4_00450.
  Dehypoxanthine futalosine => Cyclic dehypoxanthine futalosine. Dehypoxanthine futalosine + S-Adenosyl-L-methionine <=> Cyclic dehypoxanthine futalosine + 5'-Deoxyadenosine + L-Methionine (R08588, EC 1.21.98.1). Catalysed by cyclic dehypoxanthinyl futalosine synthase: SOTONE4_00819.
  2-Polyprenyl-6-methoxy-1,4-benzoquinone + S-Adenosyl-L-methionine <=> 2-Polyprenyl-3-methyl-6-methoxy-1,4-benzoquinone + S-Adenosyl-L-homocysteine (R08774). Catalysed by demethylmenaquinone methyltransferase / 2-methoxy-6-polyprenyl-1,4-benzoquinol methylase: SOTONE4_00452.
